Nucleotide excision repair - Synechococcus sp. CC9605
KEGG pathway syd03420
Organism: Synechococcus sp. CC9605 (Prokaryotes > Bacteria > Cyanobacteriota > Synechococcus)
Genes are placed on KEGG's reference pathway by orthology. The organism may not use every step.
Class: Genetic Information Processing > Replication and repair

Genes
* Syncc9605_1300: transcription-repair coupling factor [K03723; EC 5.6.2.4]
* Syncc9605_2691: excinuclease ABC, A subunit [K03701]
* Syncc9605_0080: excinuclease ABC, B subunit [K03702]
* Syncc9605_1363: excinuclease ABC, C subunit [K03703]
* Syncc9605_0178: ATP-dependent DNA helicase PcrA [K03657; EC 5.6.2.4]
* Syncc9605_2552: DNA ligase, NAD-dependent [K01972; EC 6.5.1.2]
